Pathway: Metabolic pathways - Paenibacillus woosongensis (part 7 of 7)
KEGG pathway pwn01100
Organism: Paenibacillus woosongensis (Prokaryotes > Bacteria > Bacilli > Paenibacillus)
Derived from the reference map by orthology, which does not show that the pathway is active here.

Further reactions:
- 3-(Methylthio)propanoate <=> 1,2-Dihydroxy-5-(methylthio)pent-1-en-3-one. 1,2-Dihydroxy-5-(methylthio)pent-1-en-3-one + Oxygen <=> 3-(Methylthio)propanoate + Formate + CO (R07363, EC 1.13.11.53). Catalysed by 1,2-dihydroxy-3-keto-5-methylthiopentene dioxygenase: QNH46_13345.
- Lactosylceramide <=> Globotriaosylceramide. H2O + Globotriaosylceramide <=> D-Galactose + Lactosylceramide (R05961, EC 3.2.1.22). Catalysed by alpha-galactosidase: QNH46_02150; alpha-galactosidase: QNH46_10430, QNH46_23050.
- Globotriaosylceramide <=> Globoside. H2O + Globoside <=> N-Acetyl-D-galactosamine + Globotriaosylceramide (R05963, EC 3.2.1.52). Catalysed by hexosaminidase: QNH46_05435, QNH46_23595.
- GM3 <=> GM2. GM2 + H2O <=> GM3 + N-Acetyl-D-galactosamine (R06004, EC 3.2.1.52). Catalysed by hexosaminidase: QNH46_05435, QNH46_23595.
- Pectate <=> 4-(4-Deoxy-alpha-D-gluc-4-enuronosyl)-D-galacturonate. Pectate <=> 4-(4-Deoxy-alpha-D-gluc-4-enuronosyl)-D-galacturonate + Pectate (R02361, EC 4.2.2.2). Catalysed by pectate lyase: QNH46_17810; pectate lyase C: QNH46_12910.
- 5-Dehydro-4-deoxy-D-glucuronate <=> (4S)-4,6-Dihydroxy-2,5-dioxohexanoate (R04383, EC 5.3.1.17). Catalysed by 4-deoxy-L-threo-5-hexosulose-uronate ketol-isomerase: kduI (QNH46_16685).
- CDP-diacylglycerol <=> Phosphatidylglycerophosphate. CDP-diacylglycerol + sn-Glycerol 3-phosphate <=> CMP + Phosphatidylglycerophosphate (R01801, EC 2.7.8.5). Catalysed by CDP-diacylglycerol---glycerol-3-phosphate 3-phosphatidyltransferase: pgsA (QNH46_11180).
- Cardiolipin <=> Phosphatidylglycerol. 2 Phosphatidylglycerol <=> Cardiolipin + Glycerol (R07390, EC 2.7.8.-). Catalysed by cardiolipin synthase A/B: cls (QNH46_19130), cls (QNH46_22550).
- D-Glucose 6-phosphate <=> D-Glucose. ATP + D-Glucose <=> ADP + D-Glucose 6-phosphate (R00299, EC 2.7.1.2). Catalysed by glucokinase: QNH46_00880, QNH46_15845.
- D-Glucose 6-phosphate <=> D-Fructose 6-phosphate (R00771, EC 5.3.1.9). Catalysed by glucose-6-phosphate isomerase: QNH46_07225.
- Lactosylceramide <=> Glucosylceramide. Lactosylceramide + H2O <=> Glucosylceramide + D-Galactose (R03355, EC 3.2.1.23). Catalysed by beta-galactosidase: QNH46_06570, QNH46_12250.
- Lactosylceramide sulfate <=> Gangliotriaosylceramide-II3 sulfate. Gangliotriaosylceramide-II3 sulfate + H2O <=> Lactosylceramide sulfate + N-Acetyl-D-galactosamine (R12963, EC 3.2.1.52). Catalysed by hexosaminidase: QNH46_05435, QNH46_23595.
- Glutathione disulfide <=> Glutathione. Hydrogen peroxide + 2 Glutathione <=> Glutathione disulfide + 2 H2O (R00274, EC 1.11.1.9). Catalysed by glutathione peroxidase: QNH46_01980, QNH46_06290, QNH46_18635.
- 4-Hydroxy-2-oxoglutarate <=> Glyoxylate. 4-Hydroxy-2-oxoglutarate <=> Pyruvate + Glyoxylate (R00470, EC 4.1.3.42). Catalysed by 2-dehydro-3-deoxyphosphogluconate aldolase / (4S)-4-hydroxy-2-oxoglutarate aldolase: QNH46_11725, QNH46_17855.
- ITP <=> IMP. ITP + H2O <=> IMP + Diphosphate (R00720, EC 3.6.1.66). Catalysed by XTP/dITP diphosphohydrolase: QNH46_06985.
- ITP <=> IDP. ATP + IDP <=> ADP + ITP (R00722, EC 2.7.4.6). Catalysed by nucleoside-diphosphate kinase: ndk.
- Ethanol <=> Acetaldehyde. Ethanol + NAD+ <=> Acetaldehyde + NADH + H+ (R00754, EC 1.1.1.1). Catalysed by acetaldehyde dehydrogenase / alcohol dehydrogenase: adhE.
- D-Sorbitol <=> D-Fructose. D-Sorbitol + NAD+ <=> D-Fructose + NADH + H+ (R00875, EC 1.1.1.14). Catalysed by L-iditol 2-dehydrogenase: QNH46_04640, QNH46_17665.
- D-Ribose <=> D-Ribose 5-phosphate. ATP + D-Ribose <=> ADP + D-Ribose 5-phosphate (R01051, EC 2.7.1.15). Catalysed by ribokinase: QNH46_01220, rbsK (QNH46_09295).
- ADP-ribose <=> D-Ribose 5-phosphate. ADP-ribose + H2O <=> AMP + D-Ribose 5-phosphate (R01054, EC 3.6.1.13, 3.6.1.-). Catalysed by ADP-ribose diphosphatase: QNH46_02620, QNH46_14865.
- Butanal <=> Butanoyl-CoA. Butanal + CoA + NAD+ <=> Butanoyl-CoA + NADH + H+ (R01172, EC 1.2.1.10). Catalysed by acetaldehyde dehydrogenase / alcohol dehydrogenase: adhE.
- O-Acetyl-L-homoserine <=> L-Homocysteine. O-Acetyl-L-homoserine + Hydrogen sulfide <=> L-Homocysteine + Acetate (R01287, EC 2.5.1.49). Catalysed by O-acetylhomoserine (thiol)-lyase: QNH46_20655.
- 2-Oxosuccinamate <=> Oxaloacetate. 2-Oxosuccinamate + H2O <=> Oxaloacetate + Ammonia (R00348, EC 3.5.1.3). Catalysed by omega-amidase: QNH46_14180.
- Acyl-[acyl-carrier protein] <=> trans-2,3-Dehydroacyl-[acyl-carrier protein]. Acyl-[acyl-carrier protein] + NADP+ <=> trans-2,3-Dehydroacyl-[acyl-carrier protein] + NADPH + H+ (R01404, EC 1.3.1.10). Catalysed by enoyl-[acyl-carrier protein] reductase I: fabI.
- 1,4-beta-D-Xylan <=> D-Xylose. D-Xylose + 1,4-beta-D-Xylan <=> 1,4-beta-D-Xylan + H2O (R01433, EC 3.2.1.37). Catalysed by xylan 1,4-beta-xylosidase: QNH46_02130, QNH46_04635; xylan 1,4-beta-xylosidase: QNH46_17650.
- D-Xylose <=> D-Xylulose (R01432, EC 5.3.1.5). Catalysed by xylose isomerase: QNH46_01200, xylA.
- Cob(I)alamin <=> Cobamide coenzyme. ATP + Cob(I)alamin <=> Triphosphate + Cobamide coenzyme (R01492, EC 2.5.1.17). Catalysed by cob(I)alamin adenosyltransferase: QNH46_08050.
- Deoxycytidine <=> dCMP. dCMP + H2O <=> Deoxycytidine + Orthophosphate (R01664, EC 3.1.3.5, 3.1.3.89). Catalysed by 5'-nucleotidase: QNH46_02780, QNH46_08430, QNH46_23940; 5'-deoxynucleotidase: yfbR.
- (R)-S-Lactoylglutathione <=> (R)-Lactate. (R)-S-Lactoylglutathione + H2O <=> Glutathione + (R)-Lactate (R01736, EC 3.1.2.6). Catalysed by hydroxyacylglutathione hydrolase: QNH46_20420.
- 2-Keto-D-gluconic acid <=> D-Gluconic acid. D-Gluconic acid + NADP+ <=> 2-Keto-D-gluconic acid + NADPH + H+ (R01739, EC 1.1.1.215). Catalysed by glyoxylate/hydroxypyruvate/2-ketogluconate reductase: QNH46_07360, QNH46_08570.
- O-Acetyl-L-homoserine <=> L-Homoserine. Acetyl-CoA + L-Homoserine <=> CoA + O-Acetyl-L-homoserine (R01776, EC 2.3.1.31). Catalysed by homoserine O-succinyltransferase/O-acetyltransferase: metA.
- O-Acetyl-L-homoserine <=> L-Homocysteine. O-Acetyl-L-homoserine + Thiosulfate + Thioredoxin + H+ <=> L-Homocysteine + Sulfite + Thioredoxin disulfide + Acetate (R02026). Catalysed by cystathionine gamma-synthase: QNH46_08095; O-acetylhomoserine (thiol)-lyase: QNH46_20655.
- Imidazole-4-acetaldehyde <=> Imidazole-4-acetate. Imidazole-4-acetaldehyde + NAD+ + H2O <=> Imidazole-4-acetate + NADH + H+ (R04065, EC 1.2.1.3). Catalysed by aldehyde dehydrogenase (NAD+): QNH46_12345.
- D-Mannitol 1-phosphate <=> D-Fructose 6-phosphate. D-Mannitol 1-phosphate + NAD+ <=> D-Fructose 6-phosphate + NADH + H+ (R00758, EC 1.1.1.17). Catalysed by mannitol-1-phosphate 5-dehydrogenase: QNH46_11995.
- (S)-Lactaldehyde <=> Methylglyoxal. (S)-Lactaldehyde + NADP+ <=> Methylglyoxal + NADPH + H+ (R02260, EC 1.1.1.283). Catalysed by methylglyoxal/glyoxal reductase: QNH46_12475, QNH46_20225.
- (S)-Lactaldehyde <=> Methylglyoxal. (S)-Lactaldehyde + NAD+ <=> Methylglyoxal + NADH + H+ (R10715, EC 1.1.1.6). Catalysed by glycerol dehydrogenase: QNH46_07645.
- Nicotinamide-beta-riboside <=> Nicotinamide. Nicotinamide-beta-riboside + Orthophosphate <=> Nicotinamide + alpha-D-Ribose 1-phosphate (R02294, EC 2.4.2.1). Catalysed by purine-nucleoside phosphorylase: QNH46_14835; purine-nucleoside phosphorylase: deoD.
- Nicotinamide-beta-riboside <=> Nicotinamide D-ribonucleotide. Nicotinamide D-ribonucleotide + H2O <=> Nicotinamide-beta-riboside + Orthophosphate (R02323, EC 3.1.3.5). Catalysed by 5'-nucleotidase: QNH46_02780, QNH46_08430, QNH46_23940.
- Nicotinamide D-ribonucleotide <=> NAD+. ATP + Nicotinamide D-ribonucleotide <=> Diphosphate + NAD+ (R00137, EC 2.7.7.18). Catalysed by nicotinate-nucleotide adenylyltransferase: QNH46_16890.
- L-Rhamnose <=> L-Rhamnulose (R02437, EC 5.3.1.14). Catalysed by L-rhamnose isomerase / sugar isomerase: rhaI (QNH46_12805).
- L-Rhamnulose <=> L-Rhamnulose 1-phosphate. ATP + L-Rhamnulose <=> ADP + L-Rhamnulose 1-phosphate (R03014, EC 2.7.1.5). Catalysed by rhamnulokinase: rhaB.
- L-Rhamnulose 1-phosphate <=> Glycerone phosphate. L-Rhamnulose 1-phosphate <=> Glycerone phosphate + (S)-Lactaldehyde (R02263, EC 4.1.2.19). Catalysed by rhamnulose-1-phosphate aldolase: rhaD.
- Deoxycytidine <=> Deoxyuridine. Deoxycytidine + H2O <=> Deoxyuridine + Ammonia (R02485, EC 3.5.4.5). Catalysed by cytidine deaminase: QNH46_16380.
- Deoxyuridine <=> dUMP. ATP + Deoxyuridine <=> ADP + dUMP (R02099, EC 2.7.1.21). Catalysed by thymidine kinase: QNH46_04475.
- Deoxyuridine <=> dUMP. dUMP + H2O <=> Deoxyuridine + Orthophosphate (R02102, EC 3.1.3.5, 3.1.3.89). Catalysed by 5'-nucleotidase: QNH46_02780, QNH46_08430, QNH46_23940; 5'-deoxynucleotidase: yfbR.
- Deoxyuridine <=> Uracil. Deoxyuridine + Orthophosphate <=> Uracil + 2-Deoxy-D-ribose 1-phosphate (R02484, EC 2.4.2.2, 2.4.2.1). Catalysed by pyrimidine-nucleoside phosphorylase: QNH46_20810; purine-nucleoside phosphorylase: QNH46_14835; purine-nucleoside phosphorylase: deoD.
- (R)-S-Lactoylglutathione <=> Methylglyoxal. (R)-S-Lactoylglutathione <=> Glutathione + Methylglyoxal (R02530, EC 4.4.1.5). Catalysed by lactoylglutathione lyase: QNH46_07570, QNH46_12450.
- Mannitol <=> D-Mannitol 1-phosphate. Protein N(pi)-phospho-L-histidine + Mannitol <=> Protein histidine + D-Mannitol 1-phosphate (R02704, EC 2.7.1.197). Catalysed by mannitol PTS system EIIA component: QNH46_12000; mannitol PTS system EIICBA or EIICB component: QNH46_12010.
- beta-D-Fructose 6-phosphate <=> alpha-D-Glucose 6-phosphate. alpha-D-Glucose 6-phosphate <=> beta-D-Fructose 6-phosphate (R02740, EC 5.3.1.9). Catalysed by glucose-6-phosphate isomerase: QNH46_07225.
- 2-Deoxy-D-ribose 1-phosphate <=> 2-Deoxy-D-ribose 5-phosphate (R02749, EC 5.4.2.7). Catalysed by phosphopentomutase: deoB, QNH46_23340.
- 2-Deoxy-D-ribose 5-phosphate <=> D-Glyceraldehyde 3-phosphate. 2-Deoxy-D-ribose 5-phosphate <=> D-Glyceraldehyde 3-phosphate + Acetaldehyde (R01066, EC 4.1.2.4). Catalysed by deoxyribose-phosphate aldolase: deoC (QNH46_20825).
- 2-Deoxy-D-ribose 5-phosphate <=> Deoxyribose. 2-Deoxy-D-ribose 5-phosphate + ADP <=> Deoxyribose + ATP (R02750, EC 2.7.1.15). Catalysed by ribokinase: QNH46_01220, rbsK.
- 3-Oxoacyl-[acyl-carrier protein] <=> (3R)-3-Hydroxyacyl-[acyl-carrier protein]. (3R)-3-Hydroxyacyl-[acyl-carrier protein] + NADP+ <=> 3-Oxoacyl-[acyl-carrier protein] + NADPH + H+ (R02767, EC 1.1.1.100). Catalysed by 3-oxoacyl-[acyl-carrier protein] reductase: QNH46_05865, QNH46_09130, QNH46_09225, fabG, QNH46_12470, QNH46_19820, QNH46_23025, QNH46_23395, QNH46_23815.
- (3R)-3-Hydroxyacyl-[acyl-carrier protein] <=> trans-2,3-Dehydroacyl-[acyl-carrier protein]. (3R)-3-Hydroxyacyl-[acyl-carrier protein] <=> trans-2,3-Dehydroacyl-[acyl-carrier protein] + H2O (R10208, EC 4.2.1.59). Catalysed by 3-hydroxyacyl-[acyl-carrier-protein] dehydratase: fabZ.
- UDP-N-acetylmuramoyl-L-alanine <=> UDP-N-acetylmuramoyl-L-alanyl-D-glutamate. ATP + UDP-N-acetylmuramoyl-L-alanine + D-Glutamate <=> ADP + Orthophosphate + UDP-N-acetylmuramoyl-L-alanyl-D-glutamate (R02783, EC 6.3.2.9). Catalysed by UDP-N-acetylmuramoylalanine--D-glutamate ligase: murD (QNH46_16135).
- UDP-N-acetylmuramoyl-L-alanyl-gamma-D-glutamyl-L-lysine <=> UDPMurNAc(oyl-L-Ala-D-gamma-Glu-L-Lys-D-Ala-D-Ala). ATP + UDP-N-acetylmuramoyl-L-alanyl-gamma-D-glutamyl-L-lysine + D-Alanyl-D-alanine <=> ADP + Orthophosphate + UDPMurNAc(oyl-L-Ala-D-gamma-Glu-L-Lys-D-Ala-D-Ala) (R04573, EC 6.3.2.10). Catalysed by UDP-N-acetylmuramoyl-tripeptide--D-alanyl-D-alanine ligase: murF.
- UDPMurNAc(oyl-L-Ala-D-gamma-Glu-L-Lys-D-Ala-D-Ala) <=> MurAc(oyl-L-Ala-D-gamma-Glu-L-Lys-D-Ala-D-Ala)-diphospho-undecaprenol. UDPMurNAc(oyl-L-Ala-D-gamma-Glu-L-Lys-D-Ala-D-Ala) + di-trans,poly-cis-Undecaprenyl phosphate <=> UMP + MurAc(oyl-L-Ala-D-gamma-Glu-L-Lys-D-Ala-D-Ala)-diphospho-undecaprenol (R05629, EC 2.7.8.13). Catalysed by phospho-N-acetylmuramoyl-pentapeptide-transferase: mraY.
- MurAc(oyl-L-Ala-D-gamma-Glu-L-Lys-D-Ala-D-Ala)-diphospho-undecaprenol <=> Undecaprenyl-diphospho-N-acetylmuramoyl-(N-acetylglucosamine)-L-alanyl-gamma-D-glutamyl-L-lysyl-D-alanyl-D-alanine. MurAc(oyl-L-Ala-D-gamma-Glu-L-Lys-D-Ala-D-Ala)-diphospho-undecaprenol + UDP-N-acetyl-alpha-D-glucosamine <=> Undecaprenyl-diphospho-N-acetylmuramoyl-(N-acetylglucosamine)-L-alanyl-gamma-D-glutamyl-L-lysyl-D-alanyl-D-alanine + UDP (R05662, EC 2.4.1.227). Catalysed by UDP-N-acetylglucosamine--N-acetylmuramyl-(pentapeptide) pyrophosphoryl-undecaprenol N-acetylglucosamine transferase: QNH46_09065, murG.
- XTP <=> Xanthosine 5'-phosphate. XTP + H2O <=> Xanthosine 5'-phosphate + Diphosphate (R02720, EC 3.6.1.66). Catalysed by XTP/dITP diphosphohydrolase: QNH46_06985.
- Pantetheine <=> Pantetheine 4'-phosphate. ATP + Pantetheine <=> ADP + Pantetheine 4'-phosphate (R02971, EC 2.7.1.33). Catalysed by type III pantothenate kinase: QNH46_00320.
- 3-Mercaptolactate <=> Mercaptopyruvate. 3-Mercaptolactate + NAD+ <=> Mercaptopyruvate + NADH + H+ (R03104, EC 1.1.1.27). Catalysed by L-lactate dehydrogenase: QNH46_13030.
- UDP-N-acetylmuramoyl-L-alanine <=> UDP-N-acetylmuramate. ATP + UDP-N-acetylmuramate + L-Alanine <=> ADP + Orthophosphate + UDP-N-acetylmuramoyl-L-alanine (R03193, EC 6.3.2.8). Catalysed by UDP-N-acetylmuramate--alanine ligase: murC (QNH46_18500).
- O-Acetyl-L-homoserine <=> L-Cystathionine. O-Acetyl-L-homoserine + L-Cysteine <=> L-Cystathionine + Acetate (R03217, EC 2.5.1.48). Catalysed by cystathionine gamma-synthase: QNH46_08095.
- 4-Trimethylammoniobutanal <=> 4-Trimethylammoniobutanoate. 4-Trimethylammoniobutanal + NAD+ + H2O <=> 4-Trimethylammoniobutanoate + NADH + H+ (R03283, EC 1.2.1.3). Catalysed by aldehyde dehydrogenase (NAD+): QNH46_12345.
- 3-Hydroxyphenylacetate <=> 3,4-Dihydroxyphenylacetate. 3-Hydroxyphenylacetate + Oxygen + NADH + H+ <=> 3,4-Dihydroxyphenylacetate + NAD+ + H2O (R03299, EC 1.14.14.9). Catalysed by anthranilate 3-monooxygenase (FAD) / 4-hydroxyphenylacetate 3-monooxygenase: QNH46_03550.
- 2',3'-Cyclic AMP <=> 3'-AMP. 2',3'-Cyclic AMP + H2O <=> 3'-AMP (R03537, EC 3.1.4.16). Catalysed by 2',3'-cyclic-nucleotide 2'-phosphodiesterase / 3'-nucleotidase: QNH46_23145; 2',3'-cyclic-nucleotide 2'-phosphodiesterase: QNH46_11205.
- 3'-AMP <=> Adenosine. 3'-AMP + H2O <=> Adenosine + Orthophosphate (R01562, EC 3.1.3.6). Catalysed by 2',3'-cyclic-nucleotide 2'-phosphodiesterase / 3'-nucleotidase: QNH46_23145.
- 2',3'-Cyclic UMP <=> 3'-UMP. 2',3'-Cyclic UMP + H2O <=> 3'-UMP (R03538, EC 3.1.4.16). Catalysed by 2',3'-cyclic-nucleotide 2'-phosphodiesterase / 3'-nucleotidase: QNH46_23145; 2',3'-cyclic-nucleotide 2'-phosphodiesterase: QNH46_11205.
- 3'-UMP <=> Uridine. 3'-UMP + H2O <=> Uridine + Orthophosphate (R01877, EC 3.1.3.6). Catalysed by 2',3'-cyclic-nucleotide 2'-phosphodiesterase / 3'-nucleotidase: QNH46_23145.
- Carbamate <=> Carbamoyl phosphate. ATP + Carbamate <=> ADP + Carbamoyl phosphate (R01395, EC 6.3.5.5). Catalysed by carbamoyl-phosphate synthase large subunit: carB; carbamoyl-phosphate synthase small subunit: carA.
- L-Selenocysteine <=> L-Alanine + Hydrogen selenide. L-Selenocysteine + Reduced acceptor <=> Hydrogen selenide + L-Alanine + Acceptor (R03599, EC 4.4.1.16). Catalysed by cysteine desulfurase / selenocysteine lyase: QNH46_08400.
- Selenophosphoric acid <=> L-Selenocysteinyl-tRNA(Sec). L-Seryl-tRNA(Sec) + Selenophosphoric acid <=> L-Selenocysteinyl-tRNA(Sec) + Orthophosphate (R08219, EC 2.9.1.1). Catalysed by L-seryl-tRNA(Ser) seleniumtransferase: QNH46_08590.
- Glutaminyl-tRNA <=> L-Glutamine. ATP + L-Glutamine + tRNA(Gln) <=> AMP + Diphosphate + Glutaminyl-tRNA (R03652, EC 6.1.1.18). Catalysed by glutaminyl-tRNA synthetase: QNH46_22580.
- Phylloquinone <=> Phylloquinol. Phylloquinone + NADH + H+ <=> Phylloquinol + NAD+ (R03816, EC 1.6.5.2). Catalysed by NAD(P)H dehydrogenase (quinone): QNH46_23555; NAD(P)H dehydrogenase (quinone): QNH46_10070.
- Glutaminyl-tRNA <=> L-Glutamyl-tRNA(Gln). Glutaminyl-tRNA + L-Glutamate + Orthophosphate + ADP <=> L-Glutamyl-tRNA(Gln) + L-Glutamine + ATP + H2O (R03905, EC 6.3.5.7). Catalysed by aspartyl-tRNA(Asn)/glutamyl-tRNA(Gln) amidotransferase subunit A: gatA (QNH46_20370); aspartyl-tRNA(Asn)/glutamyl-tRNA(Gln) amidotransferase subunit B: gatB (QNH46_20365); aspartyl-tRNA(Asn)/glutamyl-tRNA(Gln) amidotransferase subunit C: gatC (QNH46_20375).
- L-Glutamyl-tRNA(Gln) <=> L-Glutamate. ATP + L-Glutamate + tRNA(Gln) <=> AMP + Diphosphate + L-Glutamyl-tRNA(Gln) (R03651, EC 6.1.1.24). Catalysed by nondiscriminating glutamyl-tRNA synthetase: gltX.
- 2',3'-Cyclic CMP <=> 3'-CMP. 2',3'-Cyclic CMP + H2O <=> 3'-CMP (R03929, EC 3.1.4.16). Catalysed by 2',3'-cyclic-nucleotide 2'-phosphodiesterase / 3'-nucleotidase: QNH46_23145; 2',3'-cyclic-nucleotide 2'-phosphodiesterase: QNH46_11205.
- 3'-CMP <=> Cytidine. 3'-CMP + H2O <=> Cytidine + Orthophosphate (R02370, EC 3.1.3.6). Catalysed by 2',3'-cyclic-nucleotide 2'-phosphodiesterase / 3'-nucleotidase: QNH46_23145.
- Globoside <=> alpha-D-Galactosyl-(1->4)-beta-D-galactosyl-(1->4)-beta-D-glucosyl-(1<->1)-ceramide. alpha-D-Galactosyl-(1->4)-beta-D-galactosyl-(1->4)-beta-D-glucosyl-(1<->1)-ceramide + N-Acetyl-D-galactosamine <=> Globoside + H2O (R04184, EC 3.2.1.52). Catalysed by hexosaminidase: QNH46_05435, QNH46_23595.
- alpha-D-Galactosyl-(1->4)-beta-D-galactosyl-(1->4)-beta-D-glucosyl-(1<->1)-ceramide <=> Lactosylceramide. alpha-D-Galactosyl-(1->4)-beta-D-galactosyl-(1->4)-beta-D-glucosyl-(1<->1)-ceramide + H2O <=> D-Galactose + Lactosylceramide (R03618, EC 3.2.1.22). Catalysed by alpha-galactosidase: QNH46_02150; alpha-galactosidase: QNH46_10430, QNH46_23050.
- 2-Methylbut-2-enoyl-CoA <=> (S)-2-Methylbutanoyl-CoA. (S)-2-Methylbutanoyl-CoA + Acceptor <=> 2-Methylbut-2-enoyl-CoA + Reduced acceptor (R03172, EC 1.3.8.7). Catalysed by acyl-CoA dehydrogenase: QNH46_12825.
- N-Acetyl-D-galactosaminyl-(N-acetylneuraminyl)-D-galactosyl-D-glucosylceramide <=> GM3. N-Acetyl-D-galactosaminyl-(N-acetylneuraminyl)-D-galactosyl-D-glucosylceramide + H2O <=> GM3 + N-Acetyl-D-galactosamine (R04586, EC 3.2.1.52). Catalysed by hexosaminidase: QNH46_05435, QNH46_23595.
- 5-Hydroxyindoleacetaldehyde <=> 5-Hydroxyindoleacetate. 5-Hydroxyindoleacetaldehyde + NAD+ + H2O <=> 5-Hydroxyindoleacetate + H+ + NADH (R04903, EC 1.2.1.3). Catalysed by aldehyde dehydrogenase (NAD+): QNH46_12345.
- L-Selenocysteine <=> L-Selenocystathionine. O-Phosphorylhomoserine + L-Selenocysteine <=> L-Selenocystathionine + Orthophosphate (R04944, EC 2.5.1.48). Catalysed by cystathionine gamma-synthase: QNH46_08095.
- L-Selenocystathionine <=> Selenohomocysteine. L-Selenocystathionine + H2O <=> Selenohomocysteine + Ammonia + Pyruvate (R04941, EC 4.4.1.13). Catalysed by cysteine-S-conjugate beta-lyase: QNH46_08100.
- Selenohomocysteine <=> L-Selenomethionine. Selenohomocysteine + 5-Methyltetrahydropteroyltri-L-glutamate <=> L-Selenomethionine + Tetrahydropteroyltri-L-glutamate (R09365, EC 2.1.1.13, 2.1.1.14). Catalysed by 5-methyltetrahydrofolate--homocysteine methyltransferase: metH; 5-methyltetrahydropteroyltriglutamate--homocysteine methyltransferase: metE; methionine synthase / methylenetetrahydrofolate reductase (NADH): QNH46_15490.
- L-Selenomethionine <=> Selenomethionyl-tRNA(Met). ATP + L-Selenomethionine + tRNA(Met) <=> AMP + Diphosphate + Selenomethionyl-tRNA(Met) (R04773, EC 6.1.1.10). Catalysed by methionyl-tRNA synthetase: metG (QNH46_15155).
- L-Selenocysteine <=> L-Selenocystathionine. O-Succinyl-L-homoserine + L-Selenocysteine <=> L-Selenocystathionine + Succinate (R04946, EC 2.5.1.48). Catalysed by cystathionine gamma-synthase: QNH46_08095.
- D-Urobilinogen <=> Bilirubin beta-diglucuronide. Bilirubin beta-diglucuronide + 2 H2O + 3 Reduced acceptor <=> D-Urobilinogen + 2 D-Glucuronate + 3 Acceptor (R04979, EC 3.2.1.31). Catalysed by beta-glucuronidase: QNH46_22630.
- GA2 <=> Lactosylceramide. GA2 + H2O <=> Lactosylceramide + N-Acetyl-D-galactosamine (R03492, EC 3.2.1.52). Catalysed by hexosaminidase: QNH46_05435, QNH46_23595.
- 2',3'-Cyclic GMP <=> Guanosine 3'-phosphate. 2',3'-Cyclic GMP + H2O <=> Guanosine 3'-phosphate (R05135, EC 3.1.4.16). Catalysed by 2',3'-cyclic-nucleotide 2'-phosphodiesterase / 3'-nucleotidase: QNH46_23145; 2',3'-cyclic-nucleotide 2'-phosphodiesterase: QNH46_11205.
- Guanosine 3'-phosphate <=> Guanosine. Guanosine 3'-phosphate + H2O <=> Guanosine + Orthophosphate (R02148, EC 3.1.3.6). Catalysed by 2',3'-cyclic-nucleotide 2'-phosphodiesterase / 3'-nucleotidase: QNH46_23145.
- trans-3-Chloroacrylic acid <=> trans-3-Chloroallyl aldehyde. trans-3-Chloroallyl aldehyde + H2O <=> trans-3-Chloroacrylic acid + 2 H+ (R05237, EC 1.2.1.3). Catalysed by aldehyde dehydrogenase (NAD+): QNH46_12345.
- trans-3-Chloroallyl aldehyde <=> trans-3-Chloro-2-propene-1-ol. trans-3-Chloro-2-propene-1-ol + NAD+ <=> trans-3-Chloroallyl aldehyde + NADH + H+ (R05233, EC 1.1.1.1). Catalysed by acetaldehyde dehydrogenase / alcohol dehydrogenase: adhE.
- cis-3-Chloroacrylic acid <=> cis-3-Chloroallyl aldehyde. cis-3-Chloroallyl aldehyde + H2O <=> cis-3-Chloroacrylic acid + 2 H+ (R05238, EC 1.2.1.3). Catalysed by aldehyde dehydrogenase (NAD+): QNH46_12345.
- cis-3-Chloroallyl aldehyde <=> cis-3-Chloro-2-propene-1-ol. cis-3-Chloro-2-propene-1-ol + NAD+ <=> cis-3-Chloroallyl aldehyde + NADH + H+ (R05234, EC 1.1.1.1). Catalysed by acetaldehyde dehydrogenase / alcohol dehydrogenase: adhE.
- Chloroacetic acid <=> Chloroacetaldehyde. Chloroacetaldehyde + NAD+ + H2O <=> Chloroacetic acid + NADH + H+ (R05286, EC 1.2.1.3). Catalysed by aldehyde dehydrogenase (NAD+): QNH46_12345.
- 4-Chlorocatechol <=> 5-Chloro-2-hydroxymuconic semialdehyde. 4-Chlorocatechol + Oxygen <=> 5-Chloro-2-hydroxymuconic semialdehyde (R05406, EC 1.13.11.2). Catalysed by catechol 2,3-dioxygenase: QNH46_11935, QNH46_11950.
- (R)-Lipoate <=> Lipoyl-AMP. ATP + (R)-Lipoate <=> Diphosphate + Lipoyl-AMP (R07770, EC 6.3.1.20). Catalysed by lipoate---protein ligase: QNH46_07270.
- 1D-chiro-Inositol <=> 1-Keto-D-chiro-inositol. 1D-chiro-Inositol + NAD+ <=> 1-Keto-D-chiro-inositol + NADH + H+ (R09951, EC 1.1.1.369). Catalysed by myo-inositol 2-dehydrogenase / D-chiro-inositol 1-dehydrogenase: QNH46_22835.
- Linamarin <=> Acetone cyanohydrin. Linamarin + H2O <=> Acetone cyanohydrin + beta-D-Glucose (R10040, EC 3.2.1.21). Catalysed by beta-glucosidase: QNH46_01660, QNH46_05395, QNH46_05400, QNH46_05415, QNH46_08640, QNH46_11575, QNH46_17000; beta-glucosidase: QNH46_19555.
- Propane-1,2-diol <=> Hydroxyacetone. Propane-1,2-diol + NAD+ <=> Hydroxyacetone + NADH + H+ (R10717, EC 1.1.1.6). Catalysed by glycerol dehydrogenase: QNH46_07645.
- (S)-2-Aminobutanoate <=> 2-Oxobutanoate. (S)-2-Aminobutanoate + 2-Oxoglutarate <=> 2-Oxobutanoate + L-Glutamate (R10991, EC 2.6.1.42). Catalysed by branched-chain amino acid aminotransferase: ilvE, QNH46_14010.
- (S)-2-Aminobutanoate <=> 2-Oxobutanoate. L-Alanine + 2-Oxobutanoate <=> Pyruvate + (S)-2-Aminobutanoate (R10992, EC 2.6.1.44). Catalysed by alanine-glyoxylate transaminase / (R)-3-amino-2-methylpropionate-pyruvate transaminase: QNH46_03600.
- (R)-Lipoate <=> Enzyme N6-(lipoyl)lysine. ATP + (R)-Lipoate + [Lipoyl-carrier protein]-L-lysine <=> Protein N6-(lipoyl)lysine + AMP + Diphosphate (R11143, EC 6.3.1.20). Catalysed by lipoate---protein ligase: QNH46_07270.
- Isomaltose <=> D-Glucose. Isomaltose + H2O <=> alpha-D-Glucose + D-Glucose (R01718, EC 3.2.1.10). Catalysed by oligo-1,6-glucosidase: QNH46_11680.
- Acyl-[acyl-carrier protein] <=> Acyl phosphate. Acyl-[acyl-carrier protein] + Orthophosphate <=> Acyl phosphate + Acyl-carrier protein (R12240, EC 2.3.1.274). Catalysed by phosphate acyltransferase: plsX (QNH46_10615).
- (R)-Lipoate <=> Lipoylprotein. ATP + (R)-Lipoate + Glycine cleavage system H <=> Lipoylprotein + AMP + Diphosphate (R12433, EC 6.3.1.20). Catalysed by lipoate---protein ligase: QNH46_07270.
- Dihydrolipoate <=> Dihydrolipoyl-AMP. ATP + Dihydrolipoate <=> Dihydrolipoyl-AMP + Diphosphate (R12434). Catalysed by lipoate---protein ligase: QNH46_07270.
- Daidzin <=> Daidzein. Daidzin + H2O <=> Daidzein + beta-D-Glucose (R13051, EC 3.2.1.21). Catalysed by beta-glucosidase: QNH46_01660, QNH46_05395, QNH46_05400, QNH46_05415, QNH46_08640, QNH46_11575, QNH46_17000; beta-glucosidase: QNH46_19555.
- Acyl-[acyl-carrier protein] + Malonyl-[acyl-carrier protein] <=> 3-Oxoacyl-[acyl-carrier protein] + CO2 + Acyl-carrier protein (R02768, EC 2.3.1.179). Catalysed by 3-oxoacyl-[acyl-carrier-protein] synthase II: fabF.

Other genes on the map:
- atpB (QNH46_22410): F0F1 ATP synthase subunit A [K02108]
- atpF (QNH46_22400): F0F1 ATP synthase subunit B [K02109]
- atpE (QNH46_22405): F0F1 ATP synthase subunit C [K02110]
- atpA (QNH46_22390): F0F1 ATP synthase subunit alpha [K02111; EC 7.1.2.2, 7.2.2.1]
- atpD (QNH46_22380): F0F1 ATP synthase subunit beta [K02112; EC 7.1.2.2, 7.2.2.1]
- QNH46_22395: F0F1 ATP synthase subunit delta [K02113]
- QNH46_22375: F0F1 ATP synthase subunit epsilon [K02114]
- atpG (QNH46_22385): ATP synthase F1 subunit gamma [K02115]
- ctaD (QNH46_03755): cytochrome c oxidase subunit I [K02274; EC 7.1.1.9]
- coxB (QNH46_03750): cytochrome c oxidase subunit II [K02275; EC 7.1.1.9]
- QNH46_07990: cytochrome C oxidase subunit II [K02275; EC 7.1.1.9]
- QNH46_03760: cytochrome c oxidase subunit 3 [K02276; EC 7.1.1.9]
- QNH46_03765: cytochrome C oxidase subunit IV family protein [K02277; EC 7.1.1.9]
- nagB (QNH46_06920): glucosamine-6-phosphate deaminase [K02564; EC 3.5.99.6]
- QNH46_03635: FAD-dependent oxidoreductase [K03885; EC 1.6.5.9]
- QNH46_19760: NAD(P)/FAD-dependent oxidoreductase [K03885; EC 1.6.5.9]
- QNH46_19805: NAD(P)/FAD-dependent oxidoreductase [K03885; EC 1.6.5.9]
- QNH46_14410: ubiquinol-cytochrome c reductase iron-sulfur subunit [K03886; EC 7.1.1.8]
- QNH46_14405: cytochrome b6 [K03887; EC 7.1.1.8]
- QNH46_14400: c-type cytochrome [K03888; EC 7.1.1.8]
- QNH46_15615: transglycosylase domain-containing protein [K05366; EC 2.4.99.28, 3.4.16.4]
- QNH46_00420: D-alanyl-D-alanine carboxypeptidase family protein [K07258; EC 3.4.16.4]
- QNH46_11485: D-alanyl-D-alanine carboxypeptidase family protein [K07258; EC 3.4.16.4]
- QNH46_14735: D-alanyl-D-alanine carboxypeptidase family protein [K07258; EC 3.4.16.4]
- QNH46_14830: D-alanyl-D-alanine carboxypeptidase family protein [K07258; EC 3.4.16.4]
- QNH46_22665: D-alanyl-D-alanine carboxypeptidase family protein [K07260; EC 3.4.17.14]
- QNH46_16155: stage V sporulation protein D [K08384]
- QNH46_16160: penicillin-binding transpeptidase domain-containing protein [K08384]
- QNH46_13480: PBP1A family penicillin-binding protein [K12555; EC 2.4.99.28, 3.4.16.4]
- QNH46_04400: DoxX family membrane protein [K16937; EC 1.8.5.2]
- QNH46_12690: DoxX family membrane protein [K16937; EC 1.8.5.2]
- QNH46_15810: DoxX family protein [K16937; EC 1.8.5.2]
- QNH46_00540: PBP1A family penicillin-binding protein [K21464; EC 2.4.99.28, 3.4.16.4]

Modules complete in this genome:
- Lysine biosynthesis, DAP dehydrogenase pathway, aspartate => lysine (M00526)
- Lysine biosynthesis, DAP aminotransferase pathway, aspartate => lysine (M00527)
- Valine/isoleucine biosynthesis, pyruvate => valine / 2-oxobutanoate => isoleucine (M00019)
- Serine biosynthesis, glycerate-3P => serine (M00020)
- Cysteine biosynthesis, serine => cysteine (M00021)
- Shikimate pathway, phosphoenolpyruvate + erythrose-4P => chorismate (M00022)
- Riboflavin biosynthesis, plants and bacteria, GTP => riboflavin/FMN/FAD (M00125)
- Tetrahydrofolate biosynthesis, GTP => THF (M00126)
- C10-C20 isoprenoid biosynthesis, bacteria (M00364)
- Histidine biosynthesis, PRPP => histidine (M00026)
- Ornithine biosynthesis, glutamate => ornithine (M00028)
- De novo purine biosynthesis, PRPP + glutamine => IMP (M00048)
- Adenine ribonucleotide biosynthesis, IMP => ADP,ATP (M00049)
- Guanine ribonucleotide biosynthesis, IMP => GDP,GTP (M00050)
- Pyrimidine ribonucleotide biosynthesis, UMP => UDP/UTP,CDP/CTP (M00052)
- Deoxyribonucleotide biosynthesis, ADP/GDP/CDP/UDP => dATP/dGTP/dCTP/dUTP (M00053)
- Methionine salvage pathway (M00034)
- beta-Oxidation, acyl-CoA synthesis (M00086)
- Polyamine biosynthesis, arginine => agmatine => putrescine => spermidine (M00133)
- Citrate cycle, first carbon oxidation, oxaloacetate => 2-oxoglutarate (M00010)
- Citrate cycle, second carbon oxidation, 2-oxoglutarate => oxaloacetate (M00011)
- Glycolysis, core module involving three-carbon compounds (M00002)
- PRPP biosynthesis, ribose-5P => PRPP (M00005)
- Pentose phosphate pathway, oxidative phase, glucose-6P => ribulose-5P (M00006)
- Glycolysis (Embden-Meyerhof pathway), glucose => pyruvate (M00001)
- NAD biosynthesis, aspartate => quinolinate => NAD (M00115)
- Pantothenate biosynthesis, valine/L-aspartate => pantothenate (M00119)
- Citrate cycle (TCA cycle, Krebs cycle) (M00009)
- Proline biosynthesis, glutamate => proline (M00015)
- Methionine biosynthesis, aspartate => homoserine => methionine (M00017)
- Threonine biosynthesis, aspartate => homoserine => threonine (M00018)
- Coenzyme A biosynthesis, pantothenate => CoA (M00120)
- C5 isoprenoid biosynthesis, non-mevalonate pathway (M00096)
- Assimilatory sulfate reduction, sulfate => H2S (M00176)
- Cytochrome bc1 complex respiratory unit (M00151)
- Cytochrome c oxidase, prokaryotes (M00155)
- UDP-Glc biosynthesis, Glc => UDP-Glc (M00549)
- Galactose degradation, Leloir pathway, galactose => alpha-D-glucose-1P (M00632)
- Cytochrome aa3-600 menaquinol oxidase (M00416)
- UDP-Gal biosynthesis, Gal => UDP-Gal (M00554)
- Isoleucine biosynthesis, threonine => 2-oxobutanoate => isoleucine (M00570)
- Galacturonate degradation, bacteria, galacturonate => pyruvate + glyceraldehyde-3P (M00631)
- F-type ATPase, prokaryotes and chloroplasts (M00157)
- Phosphate acetyltransferase-acetate kinase pathway, acetyl-CoA => acetate (M00579)
- Leucine biosynthesis, 2-oxoisovalerate => 2-oxoisocaproate (M00432)
- Fatty acid biosynthesis, initiation (M00082)
- Fatty acid biosynthesis, elongation (M00083)
- CAM (Crassulacean acid metabolism), dark (M00168)
- Pyruvate oxidation, pyruvate => acetyl-CoA (M00307)
- Phosphatidylethanolamine (PE) biosynthesis, PA => PS => PE (M00093)
- Arginine biosynthesis, ornithine => arginine (M00844)
- Siroheme biosynthesis, glutamyl-tRNA => siroheme (M00846)
- dTDP-L-Rha biosynthesis, Glc-1P => dTDP-L-Rha (M00793)
- Glycogen biosynthesis, glucose-1P => glycogen/starch (M00854)
- Lipoic acid biosynthesis, plants and bacteria, octanoyl-ACP => dihydrolipoyl-E2/H (M00881)
- Molybdenum cofactor biosynthesis, GTP => molybdenum cofactor (M00880)
- Pyrimidine deoxyribonucleotide biosynthesis, UDP => dTTP (M00938)
- Heme biosynthesis, bacteria, glutamyl-tRNA => coproporphyrin III => heme (M00926)
- UDP-GlcNAc biosynthesis, prokaryotes, Fru-6P => UDP-GlcNAc (M00909)
- Pyridoxal phosphate biosynthesis, R5P + glyceraldehyde-3P + glutamine => pyridoxal-P (M00916)
- Thiamine salvage pathway, HMP/HET => TMP (M00899)
- UDP-MurNAc biosynthesis, Fru-6P => UDP-MurNAc (M00995)
- PreQ1 biosynthesis, GTP => 7-Aminomethyl-7-deazaguanine (M00988)
- UDP-Galf biosynthesis, UDP-Glc => UDP-Galf (M01004)
